AGORA2 Rikenellaceae nov ERR2221110: Purine synthesis
Organism: Rikenellaceae nov ERR2221110
11 reactions and 10 genes.

1. adenylsuccinate lyase (ADSL1r), EC 4.3.2.2
   N6-(1,2-Dicarboxyethyl)-AMP ⇌ AMP + Fumarate  (cytosol)
   Genes: ERR2221110.contigs.RAST.CDS.2171

2. adenylosuccinate lyase (ADSL2r), EC 4.3.2.2
   (S)-2-[5-Amino-1-(5-phospho-D-ribosyl)imidazole-4-carboxamido]succinate ⇌ 5-Amino-1-(5-Phospho-D-ribosyl)imidazole-4-carboxamide + Fumarate  (cytosol)
   Genes: ERR2221110.contigs.RAST.CDS.2171

3. Phosphoribosylaminoimidazolecarboxamide Formyltransferase (AICART), EC 2.1.2.3
   10-Formyltetrahydrofolate + 5-Amino-1-(5-Phospho-D-ribosyl)imidazole-4-carboxamide ⇌ 5-Formamido-1-(5-phospho-D-ribosyl)imidazole-4-carboxamide + 5,6,7,8-Tetrahydrofolate  (cytosol)
   Genes: ERR2221110.contigs.RAST.CDS.1184 and ERR2221110.contigs.RAST.CDS.1184

4. IMP Cyclohydrolase (IMPC), EC 2.1.2.3, 3.5.4.10
   H2O + IMP ⇌ 5-Formamido-1-(5-phospho-D-ribosyl)imidazole-4-carboxamide  (cytosol)
   Genes: ERR2221110.contigs.RAST.CDS.1184 and ERR2221110.contigs.RAST.CDS.1184

5. Glutamine Phosphoribosyldiphosphate Amidotransferase (GLUPRT), EC 2.4.2.14
   L-glutamine + H2O + 5-Phospho-alpha-D-ribose 1-diphosphate → L-glutamate + Diphosphate + 5-Phospho-beta-D-ribosylamine  (cytosol)
   Genes: ERR2221110.contigs.RAST.CDS.1187

6. phosphoribosylglycinamide synthetase (PRAGS), EC 6.3.4.13
   ATP + Glycine + 5-Phospho-beta-D-ribosylamine → ADP + N1-(5-Phospho-D-ribosyl)glycinamide + H+ + phosphate  (cytosol)
   Genes: ERR2221110.contigs.RAST.CDS.1183

7. phosphoribosylglycinamide formyltransferase, irreversible (GARFTi), EC 2.1.2.2
   10-Formyltetrahydrofolate + N1-(5-Phospho-D-ribosyl)glycinamide → N2-Formyl-N1-(5-phospho-D-ribosyl)glycinamide + H+ + 5,6,7,8-Tetrahydrofolate  (cytosol)
   Genes: ERR2221110.contigs.RAST.CDS.1185

8. Phosphoribosylformylglycinamidine Synthase (PRFGS), EC 6.3.5.3
   ATP + N2-Formyl-N1-(5-phospho-D-ribosyl)glycinamide + L-glutamine + H2O → ADP + 2-(Formamido)-N1-(5-phospho-D-ribosyl)acetamidine + L-glutamate + H+ + phosphate  (cytosol)
   Genes: ERR2221110.contigs.RAST.CDS.1189 and ERR2221110.contigs.RAST.CDS.1189 and unknown gene

9. phosphoribosylaminoimidazole synthase (PRAIS), EC 6.3.3.1
   ATP + 2-(Formamido)-N1-(5-phospho-D-ribosyl)acetamidine → ADP + 5-amino-1-(5-phospho-D-ribosyl)imidazole + 2 H+ + phosphate  (cytosol)
   Genes: ERR2221110.contigs.RAST.CDS.1186

10. Phosphoribosylaminoimidazole carboxylase (AIRC4), EC 4.1.1.21
   5-amino-1-(5-phospho-D-ribosyl)imidazole + ATP + Bicarbonate → 5-amino-1-(5-phospho-D-ribosyl)imidazole-4-carboxylate + ADP + H+ + phosphate  (cytosol)
   Genes: ERR2221110.contigs.RAST.CDS.1190 and ERR2221110.contigs.RAST.CDS.1191

11. phosphoribosylaminoimidazolesuccinocarboxamide synthase (PRASCSi), EC 6.3.2.6
   5-amino-1-(5-phospho-D-ribosyl)imidazole-4-carboxylate + L-aspartate + ATP → (S)-2-[5-Amino-1-(5-phospho-D-ribosyl)imidazole-4-carboxamido]succinate + ADP + H+ + phosphate  (cytosol)
   Genes: ERR2221110.contigs.RAST.CDS.1188

Genes: ERR2221110.contigs.RAST.CDS.2171, ERR2221110.contigs.RAST.CDS.1184, ERR2221110.contigs.RAST.CDS.1190, ERR2221110.contigs.RAST.CDS.1191, ERR2221110.contigs.RAST.CDS.1185, ERR2221110.contigs.RAST.CDS.1187, ERR2221110.contigs.RAST.CDS.1183, ERR2221110.contigs.RAST.CDS.1186, ERR2221110.contigs.RAST.CDS.1188, ERR2221110.contigs.RAST.CDS.1189